2702.332 (emmamglass/bacterialvaginosis_interactions): D-Glutamine and D-glutamate metabolism
Organism: Gardnerella vaginalis
3 reactions and 3 genes.
The model file names no subsystems; reactions are grouped by the subsystem or pathway that their identifiers have in BiGG, VMH, KEGG or MetaCyc, so a group may be only a fragment of its pathway.
Identifiers like gva:HMPREF0424_1100 are KEGG genes, often of other species, which seem to stand in for this genome's matching genes.

1. UDP-N-acetylmuramate:L-alanine ligase (ADP-forming) (rxn02286_c), EC 6.3.2.8
   UDP-MurNAc + ATP + L-Alanine → UDP-N-acetylmuramoyl-L-alanine + ADP + Phosphate + H+  (cytosol)
   Genes: gva:HMPREF0424_1100

2. UDP-N-acetylmuramoyl-L-alanine:D-glutamate ligase(ADP-forming) (rxn02008_c), EC 6.3.2.9
   D-Glutamate + UDP-N-acetylmuramoyl-L-alanine + ATP → UDP-N-acetylmuramoyl-L-alanyl-D-glutamate + ADP + Phosphate + H+  (cytosol)
   Genes: gva:HMPREF0424_1103

3. Glutamate Racemase (rxn00193_c), EC 5.1.1.3
   L-Glutamate ⇌ D-Glutamate  (cytosol)
   Genes: gva:HMPREF0424_0440